Lactobacillus murinus strain UBA3411 (Tjmoutinho/Lactobacillus): Sphingolipid metabolism
Organism: Ligilactobacillus murinus
4 reactions and 5 genes.
The model file names no subsystems; reactions are grouped by the subsystem or pathway that their identifiers have in BiGG, VMH, KEGG or MetaCyc, so a group may be only a fragment of its pathway.

- H2O + LacCer <=> Galactose + Glucocerebroside in the cytosol. beta-D-Galactosyl-1,4-beta-D-glucosylceramide galactohydrolase (EC 3.2.1.23), encoded by 1622_._17_._peg_._103 or 1622_._17_._peg_._1396.
- H2O + Digalactosylceramide <=> Galactose + Cerebroside in the cytosol. Digalactosylceramide galactohydrolase (EC 3.2.1.22), encoded by 1622_._17_._peg_._1441.
- Neu5Ac + Cerebroside <=> H2O + GM4 in the cytosol. Acylneuraminyl hydrolase (EC 3.2.1.18), encoded by 1622_._17_._peg_._136 or 1622_._17_._peg_._1580.
- H2O + LacCer <=> beta D-Galactose + Glucocerebroside in the cytosol. beta-D-Galactosyl-1,4-beta-D-glucosylceramide galactohydrolase (EC 3.2.1.23), encoded by 1622_._17_._peg_._103 or 1622_._17_._peg_._1396.

Genes: 1622_._17_._peg_._103, 1622_._17_._peg_._1396, 1622_._17_._peg_._136, 1622_._17_._peg_._1580, 1622_._17_._peg_._1441